Ascorbate and aldarate metabolism in Bacillus subtilis XF-1
Subsystem of Path2Models BMID000000142121, a genome-scale metabolic model of Bacillus subtilis XF-1. It holds 6 reactions and 7 genes.
The model assigns no subsystems; reactions are grouped by the KEGG pathway of their KEGG reaction, so a group may be only a fragment of its pathway. Arrows are two-way because the pipeline did not curate directions.

1. L-ribulose-5-phosphate 4-epimerase, EC 5.1.3.4
   D-xylulose 5-phosphate(2-) <=> L-ribulose 5-phosphate(2-)  (intracellular)
   Genes: C663_2723
   KEGG R05850

2. UDP-glucose:NAD+ 6-oxidoreductase, EC 1.1.1.22
   H2O + UDP-D-glucose(2-) + 2 NAD(+) <=> 3 H(+) + 2 NADH(2-) + UDP-alpha-D-glucuronate(3-)  (intracellular)
   Genes: C663_2935 or C663_3443 or C663_3514
   KEGG R00286

3. D-Glucarate hydro-lyase, EC 4.2.1.40
   H2O + 5-dehydro-4-deoxy-D-glucarate(2-) <=> D-glucarate  (intracellular)
   Genes: C663_0238
   KEGG R02752

4. D-glucarate hydro-lyase, EC 4.2.1.40
   H2O + 2-dehydro-3-deoxy-D-glucarate(2-) <=> D-glucarate  (intracellular)
   Genes: C663_0238
   KEGG R08056

5. galactarate hydro-lyase (5-dehydro-4-deoxy-D-glucarate-forming), EC 4.2.1.42
   H2O + 5-dehydro-4-deoxy-D-glucarate(2-) <=> D-galactarate  (intracellular)
   Genes: C663_0240
   KEGG R05608

6. 5-Dehydro-4-deoxy-D-glucarate hydro-lyase (decarboxylating), EC 4.2.1.41
   H(+) + 5-dehydro-4-deoxy-D-glucarate(2-) <=> CO(2) + H2O + 2,5-dioxopentanoate  (intracellular)
   Genes: C663_0235
   KEGG R02279

Genes: C663_2723, C663_2935, C663_3443, C663_3514, C663_0238, C663_0240, C663_0235